# Microbial metabolism in diverse environments - Pelagibacterium flavum (part 1 of 2)
KEGG pathway pem01120
Organism: Pelagibacterium flavum (Prokaryotes > Bacteria > Alphaproteobacteria > Pelagibacterium)
Projected from a reference pathway through KEGG orthologs, so not all of it need apply to this organism.
Class: Pathway map

[Pentose phosphate pathway (Pentose phosphate cycle) (module M00004, complete in this genome)]
(1) beta-D-Glucose 6-phosphate <=> D-Glucono-1,5-lactone 6-phosphate. beta-D-Glucose 6-phosphate + NADP+ <=> D-Glucono-1,5-lactone 6-phosphate + NADPH + H+ (R02736, EC 1.1.1.363, 1.1.1.49). Catalysed by glucose-6-phosphate 1-dehydrogenase: zwf (OF122_17800). Alternatively: beta-D-Glucose 6-phosphate + NAD+ <=> D-Glucono-1,5-lactone 6-phosphate + NADH + H+ (R10907, EC 1.1.1.363). Catalysed by glucose-6-phosphate 1-dehydrogenase: zwf.
(2) D-Glucono-1,5-lactone 6-phosphate <=> 6-Phospho-D-gluconate. D-Glucono-1,5-lactone 6-phosphate + H2O <=> 6-Phospho-D-gluconate (R02035, EC 3.1.1.31). Catalysed by 6-phosphogluconolactonase: pgl (OF122_17795).
(3) 6-Phospho-D-gluconate <=> D-Ribulose 5-phosphate. 6-Phospho-D-gluconate + NADP+ <=> D-Ribulose 5-phosphate + CO2 + NADPH + H+ (R01528, EC 1.1.1.44). Catalysed by 6-phosphogluconate dehydrogenase: gndA (OF122_08725). Alternatively: 6-Phospho-D-gluconate + NAD+ <=> D-Ribulose 5-phosphate + CO2 + NADH + H+ (R10221, EC 1.1.1.343). Catalysed by 6-phosphogluconate dehydrogenase: gndA.
(4) D-Ribulose 5-phosphate <=> D-Xylulose 5-phosphate (R01529, EC 5.1.3.1). Catalysed by ribulose-phosphate 3-epimerase: rpe (OF122_08605).
(5) From the product of step 3: D-Ribulose 5-phosphate <=> D-Ribose 5-phosphate. D-Ribose 5-phosphate <=> D-Ribulose 5-phosphate (R01056, EC 5.3.1.6). Catalysed by ribose 5-phosphate isomerase A: rpiA (OF122_14510).
(6) D-Ribose 5-phosphate + D-Xylulose 5-phosphate <=> Sedoheptulose 7-phosphate + D-Glyceraldehyde 3-phosphate. Sedoheptulose 7-phosphate + D-Glyceraldehyde 3-phosphate <=> D-Ribose 5-phosphate + D-Xylulose 5-phosphate (R01641, EC 2.2.1.1). Catalysed by transketolase: tkt (OF122_04425).
(7) Sedoheptulose 7-phosphate + D-Glyceraldehyde 3-phosphate <=> D-Erythrose 4-phosphate + D-Fructose 6-phosphate (R08575, EC 2.2.1.2). Catalysed by transaldolase: fsa (OF122_16225).
(8) D-Erythrose 4-phosphate + D-Xylulose 5-phosphate <=> D-Fructose 6-phosphate + D-Glyceraldehyde 3-phosphate. D-Fructose 6-phosphate + D-Glyceraldehyde 3-phosphate <=> D-Erythrose 4-phosphate + D-Xylulose 5-phosphate (R01067, EC 2.2.1.1). Catalysed by transketolase: tkt.
(9) D-Fructose 6-phosphate <=> alpha-D-Glucose 6-phosphate. alpha-D-Glucose 6-phosphate <=> D-Fructose 6-phosphate (R13199, EC 5.3.1.9). Catalysed by glucose-6-phosphate isomerase: pgi (OF122_10510).
(10) alpha-D-Glucose 6-phosphate <=> beta-D-Glucose 6-phosphate (R02739, EC 5.3.1.9). Catalysed by glucose-6-phosphate isomerase: pgi.

[Ectoine biosynthesis, aspartate => ectoine (module M00033, complete in this genome)]
(1) L-Aspartate <=> 4-Phospho-L-aspartate. ATP + L-Aspartate <=> ADP + 4-Phospho-L-aspartate (R00480, EC 2.7.2.4). Catalysed by aspartate kinase: OF122_03365, OF122_18730.
(2) 4-Phospho-L-aspartate <=> L-Aspartate 4-semialdehyde. L-Aspartate 4-semialdehyde + Orthophosphate + NADP+ <=> 4-Phospho-L-aspartate + NADPH + H+ (R02291, EC 1.2.1.11). Catalysed by aspartate-semialdehyde dehydrogenase: OF122_01135.
(3) L-Aspartate 4-semialdehyde <=> L-2,4-Diaminobutanoate. L-Glutamate + L-Aspartate 4-semialdehyde <=> 2-Oxoglutarate + L-2,4-Diaminobutanoate (R06977, EC 2.6.1.76). Catalysed by diaminobutyrate-2-oxoglutarate transaminase: ectB (OF122_18745); L-2,4-diaminobutyrate transaminase: OF122_17070.
(4) L-2,4-Diaminobutanoate <=> N(gamma)-Acetyldiaminobutyrate. L-2,4-Diaminobutanoate + Acetyl-CoA <=> N(gamma)-Acetyldiaminobutyrate + CoA (R06978, EC 2.3.1.178). Catalysed by L-2,4-diaminobutyric acid acetyltransferase: ectA (OF122_18750).
(5) N(gamma)-Acetyldiaminobutyrate <=> Ectoine. N(gamma)-Acetyldiaminobutyrate <=> H2O + Ectoine (R06979, EC 4.2.1.108). Catalysed by L-ectoine synthase: OF122_18740.

[Entner-Doudoroff pathway, glucose-6P => glyceraldehyde-3P + pyruvate (module M00008, complete in this genome)]
(1) beta-D-Glucose 6-phosphate <=> D-Glucono-1,5-lactone 6-phosphate. Reaction R02736 (zwf), as in step 1 of module M00004.
(2) D-Glucono-1,5-lactone 6-phosphate <=> 6-Phospho-D-gluconate. Reaction R02035 (pgl), as in step 2 of module M00004.
(3) 6-Phospho-D-gluconate <=> 2-Dehydro-3-deoxy-6-phospho-D-gluconate. 6-Phospho-D-gluconate <=> 2-Dehydro-3-deoxy-6-phospho-D-gluconate + H2O (R02036, EC 4.2.1.12). Catalysed by phosphogluconate dehydratase: edd (OF122_17790).
(4) 2-Dehydro-3-deoxy-6-phospho-D-gluconate <=> D-Glyceraldehyde 3-phosphate + Pyruvate (R05605, EC 4.1.2.14). Catalysed by 2-dehydro-3-deoxyphosphogluconate aldolase / (4S)-4-hydroxy-2-oxoglutarate aldolase: eda (OF122_03835).

[Assimilatory nitrate reduction, nitrate => ammonia (module M00531, complete in this genome)]
(1) Nitrate <=> Nitrite. Nitrite + Acceptor + H2O <=> Nitrate + Reduced acceptor (R00798, EC 1.7.99.-). Catalysed by assimilatory nitrate reductase catalytic subunit: OF122_05220.
(2) Nitrite <=> Ammonia. Ammonia + 3 NAD+ + 2 H2O <=> Nitrite + 3 NADH + 3 H+ (R00787, EC 1.7.1.4). Catalysed by nitrite reductase [NAD(P)H] small subunit: nirD (OF122_05215); nitrite reductase [NAD(P)H] large subunit: nirB (OF122_05210). Alternatively: Ammonia + 3 NADP+ + 2 H2O <=> Nitrite + 3 NADPH + 3 H+ (R00789, EC 1.7.1.4). Catalysed by nitrite reductase [NAD(P)H] small subunit: nirD; nitrite reductase [NAD(P)H] large subunit: nirB.

[CAM (Crassulacean acid metabolism), light (module M00169, complete in this genome)]
(1) (S)-Malate <=> Pyruvate + CO2. (S)-Malate + NADP+ <=> Pyruvate + CO2 + NADPH + H+ (R00216, EC 1.1.1.40). Catalysed by malate dehydrogenase (oxaloacetate-decarboxylating)(NADP+): OF122_09835.
(2) Pyruvate <=> Phosphoenolpyruvate. ATP + Pyruvate + Orthophosphate <=> AMP + Phosphoenolpyruvate + Diphosphate (R00206, EC 2.7.9.1). Catalysed by pyruvate, orthophosphate dikinase: OF122_15615.

[Reductive pentose phosphate cycle (Calvin cycle) (module M00165, partly present)]
(1) CO2 + D-Ribulose 1,5-bisphosphate <=> 3-Phospho-D-glycerate. Reaction R00024. No gene is listed for this step.
(2) 3-Phospho-D-glycerate <=> 3-Phospho-D-glyceroyl phosphate. ATP + 3-Phospho-D-glycerate <=> ADP + 3-Phospho-D-glyceroyl phosphate (R01512, EC 2.7.2.3). Catalysed by phosphoglycerate kinase: OF122_04415.
(3) 3-Phospho-D-glyceroyl phosphate <=> D-Glyceraldehyde 3-phosphate. D-Glyceraldehyde 3-phosphate + Orthophosphate + NAD+ <=> 3-Phospho-D-glyceroyl phosphate + NADH + H+ (R01061, EC 1.2.1.12, 1.2.1.59). Catalysed by glyceraldehyde 3-phosphate dehydrogenase (phosphorylating): gap (OF122_04420); glyceraldehyde-3-phosphate dehydrogenase (NAD(P)+) (phosphorylating): OF122_06695. Alternatively: D-Glyceraldehyde 3-phosphate + Orthophosphate + NADP+ <=> 3-Phospho-D-glyceroyl phosphate + NADPH + H+ (R01063, EC 1.2.1.59). Catalysed by glyceraldehyde-3-phosphate dehydrogenase (NAD(P)+) (phosphorylating): OF122_06695.
(4) D-Glyceraldehyde 3-phosphate <=> Glycerone phosphate (R01015, EC 5.3.1.1). Catalysed by triosephosphate isomerase (TIM): tpiA (OF122_10865).
(5) D-Glyceraldehyde 3-phosphate + Glycerone phosphate <=> D-Fructose 1,6-bisphosphate. D-Fructose 1,6-bisphosphate <=> Glycerone phosphate + D-Glyceraldehyde 3-phosphate (R01068, EC 4.1.2.13). Catalysed by fructose-bisphosphate aldolase, class I: OF122_04410.
(6) D-Fructose 1,6-bisphosphate <=> D-Fructose 6-phosphate. D-Fructose 1,6-bisphosphate + H2O <=> D-Fructose 6-phosphate + Orthophosphate (R00762, EC 3.1.3.11). Catalysed by fructose-1,6-bisphosphatase I: OF122_09235; fructose-1,6-bisphosphatase II / sedoheptulose-1,7-bisphosphatase: glpX (OF122_11630).
(7) D-Fructose 6-phosphate + D-Glyceraldehyde 3-phosphate <=> D-Erythrose 4-phosphate + D-Xylulose 5-phosphate. Reaction R01067 (tkt), as in step 8 of module M00004.
(8) D-Erythrose 4-phosphate + Glycerone phosphate <=> Sedoheptulose 1,7-bisphosphate. Sedoheptulose 1,7-bisphosphate <=> Glycerone phosphate + D-Erythrose 4-phosphate (R01829, EC 4.1.2.13). Catalysed by fructose-bisphosphate aldolase, class I: OF122_04410.
(9) From the product of step 7: D-Erythrose 4-phosphate + D-Fructose 6-phosphate <=> Sedoheptulose 7-phosphate + D-Glyceraldehyde 3-phosphate. Reaction R08575 (fsa), as in step 7 of module M00004.
(10) From the product of step 8: Sedoheptulose 1,7-bisphosphate <=> Sedoheptulose 7-phosphate. Sedoheptulose 1,7-bisphosphate + H2O <=> Sedoheptulose 7-phosphate + Orthophosphate (R01845, EC 3.1.3.11, 3.1.3.37). Catalysed by fructose-1,6-bisphosphatase II / sedoheptulose-1,7-bisphosphatase: glpX.
(11) Sedoheptulose 7-phosphate + D-Glyceraldehyde 3-phosphate <=> D-Ribose 5-phosphate + D-Xylulose 5-phosphate. Reaction R01641 (tkt), as in step 6 of module M00004.
(12) D-Ribose 5-phosphate <=> D-Ribulose 5-phosphate. Reaction R01056 (rpiA), as in step 5 of module M00004.
(13) From the product of step 11: D-Xylulose 5-phosphate <=> D-Ribulose 5-phosphate. Reaction R01529 (rpe), as in step 4 of module M00004.
(14) D-Ribulose 5-phosphate <=> D-Ribulose 1,5-bisphosphate. Reaction R01523. No gene is listed for this step.

[Reductive citrate cycle (Arnon-Buchanan cycle) (module M00173, partly present)]
(1) Acetyl-CoA <=> Pyruvate. Reaction R01196 or R10866. No gene is listed for this step.
(2) Pyruvate <=> Phosphoenolpyruvate. Reaction R00206 (OF122_15615), as in step 2 of module M00169.
(3) Phosphoenolpyruvate <=> Oxaloacetate. Reaction R00345. No gene is listed for this step.
- Alternative to steps 2-3: Pyruvate <=> Oxaloacetate. ATP + Pyruvate + HCO3- <=> ADP + Orthophosphate + Oxaloacetate (R00344, EC 6.4.1.1). Catalysed by pyruvate carboxylase: pyc (OF122_02730).
(4) Oxaloacetate <=> (S)-Malate. (S)-Malate + NAD+ <=> Oxaloacetate + NADH + H+ (R00342, EC 1.1.1.37). Catalysed by malate dehydrogenase: mdh (OF122_01225).
(5) (S)-Malate <=> Fumarate. (S)-Malate <=> Fumarate + H2O (R01082, EC 4.2.1.2). Catalysed by fumarate hydratase, class II: fumC (OF122_02780).
(6) Fumarate <=> Succinate. Quinone + Succinate <=> Hydroquinone + Fumarate (R02164, EC 1.3.5.1). Catalysed by succinate dehydrogenase flavoprotein subunit: sdhA (OF122_01195); succinate dehydrogenase iron-sulfur subunit: OF122_01200; succinate dehydrogenase cytochrome b subunit: sdhC (OF122_01185); succinate dehydrogenase membrane anchor subunit: sdhD (OF122_01190).
(7) Succinate <=> Succinyl-CoA. ATP + Succinate + CoA <=> ADP + Orthophosphate + Succinyl-CoA (R00405, EC 6.2.1.5). Catalysed by succinyl-CoA synthetase alpha subunit: sucD (OF122_01235); succinyl-CoA synthetase beta subunit: sucC (OF122_01230).
(8) Succinyl-CoA <=> 2-Oxoglutarate. Reaction R01197. No gene is listed for this step.
(9) 2-Oxoglutarate <=> Isocitrate. Isocitrate + NADP+ <=> 2-Oxoglutarate + CO2 + NADPH + H+ (R00267, EC 1.1.1.42). Catalysed by isocitrate dehydrogenase: OF122_08455.
(10) Isocitrate <=> cis-Aconitate. Isocitrate <=> cis-Aconitate + H2O (R01900, EC 4.2.1.3). Catalysed by aconitate hydratase: acnA (OF122_00735).
(11) cis-Aconitate <=> Citrate. Citrate <=> cis-Aconitate + H2O (R01325, EC 4.2.1.3). Catalysed by aconitate hydratase: acnA.
(12) Citrate <=> (3S)-Citryl-CoA. Reaction R01322. No gene is listed for this step.
(13) (3S)-Citryl-CoA <=> Oxaloacetate + Acetyl-CoA. Reaction R00354. No gene is listed for this step.

[Lysine degradation, bacteria, L-lysine => D-lysine => succinate (module M00960, partly present)]
(1) L-Lysine <=> D-Lysine (R00460, EC 5.1.1.10). Catalysed by amino-acid racemase: OF122_01315.
(2) D-Lysine <=> 6-Amino-2-oxohexanoate (R13034). Catalysed by D-lysine oxidase: OF122_14390.
(3) 6-Amino-2-oxohexanoate => Delta1-Piperideine-2-carboxylate. 6-Amino-2-oxohexanoate <=> Delta1-Piperideine-2-carboxylate + H2O (R04175). Non-enzymatic.
(4) Delta1-Piperideine-2-carboxylate <=> L-Pipecolate. L-Pipecolate + NADP+ <=> Delta1-Piperideine-2-carboxylate + NADPH + H+ (R02203, EC 1.5.1.21). Catalysed by delta1-piperideine-2-carboxylate reductase: OF122_01685, OF122_08990.
(5) L-Pipecolate <=> (S)-2,3,4,5-Tetrahydropyridine-2-carboxylate. (S)-2,3,4,5-Tetrahydropyridine-2-carboxylate <=> L-Pipecolate (R08414). Catalysed by L-pipecolate oxidase: OF122_18285.
(6) (S)-2,3,4,5-Tetrahydropyridine-2-carboxylate => L-2-Aminoadipate 6-semialdehyde. Reaction R02317. No gene is listed for this step.
(7) L-2-Aminoadipate 6-semialdehyde <=> L-2-Aminoadipate (R13037). Catalysed by L-aminoadipate-semialdehyde dehydrogenase: OF122_04160, OF122_18330.
(8) L-2-Aminoadipate <=> 2-Oxoadipate. Reaction R01939. No gene is listed for this step.
(9) 2-Oxoadipate <=> (R)-2-Hydroxyglutarate. 2-Oxoadipate + Oxygen <=> (R)-2-Hydroxyglutarate + CO2 (R13011, EC 1.13.11.93). Catalysed by 2-oxoadipate dioxygenase/decarboxylase: OF122_18325.
(10) (R)-2-Hydroxyglutarate <=> 2-Oxoglutarate. Reaction R13036. No gene is listed for this step.
(11) 2-Oxoglutarate <=> Succinate. Reaction R12216. No gene is listed for this step.

[Assimilatory sulfate reduction, sulfate => H2S (module M00176, partly present)]
(1) Sulfate <=> Adenylyl sulfate. ATP + Sulfate <=> Diphosphate + Adenylyl sulfate (R00529, EC 2.7.7.4). Catalysed by bifunctional enzyme CysN/CysC: cysN (OF122_11365); sulfate adenylyltransferase subunit 2: cysD (OF122_11370).
(2) Adenylyl sulfate <=> 3'-Phosphoadenylyl sulfate. ATP + Adenylyl sulfate <=> ADP + 3'-Phosphoadenylyl sulfate (R00509, EC 2.7.1.25). Catalysed by bifunctional enzyme CysN/CysC: cysN.
(3) 3'-Phosphoadenylyl sulfate <=> Sulfite. Thioredoxin + 3'-Phosphoadenylyl sulfate <=> Thioredoxin disulfide + Sulfite + Adenosine 3',5'-bisphosphate (R02021, EC 1.8.4.8). Catalysed by phosphoadenosine phosphosulfate reductase: OF122_08200.
(4) Sulfite <=> Hydrogen sulfide. Hydrogen sulfide + 3 NADP+ + 3 H2O <=> Sulfite + 3 NADPH + 3 H+ (R00858, EC 1.8.1.2). Catalysed by sulfite reductase (NADPH) hemoprotein beta-component: OF122_08195.

[Galacturonate degradation, bacteria, galacturonate => pyruvate + glyceraldehyde-3P (module M00631, partly present)]
(1) D-Galacturonate <=> D-Tagaturonate (R01983, EC 5.3.1.12). Catalysed by glucuronate isomerase: uxaC (OF122_04120).
(2) D-Tagaturonate <=> D-Altronate. D-Altronate + NAD+ <=> D-Tagaturonate + NADH + H+ (R02555, EC 1.1.1.58). Catalysed by tagaturonate reductase: OF122_13595.
(3) D-Altronate <=> 2-Dehydro-3-deoxy-D-gluconate. Reaction R01540. No gene is listed for this step.
(4) 2-Dehydro-3-deoxy-D-gluconate <=> 2-Dehydro-3-deoxy-6-phospho-D-gluconate. ATP + 2-Dehydro-3-deoxy-D-gluconate <=> ADP + 2-Dehydro-3-deoxy-6-phospho-D-gluconate (R01541, EC 2.7.1.45). Catalysed by 2-dehydro-3-deoxygluconokinase: OF122_16835.
(5) 2-Dehydro-3-deoxy-6-phospho-D-gluconate <=> Pyruvate + D-Glyceraldehyde 3-phosphate. Reaction R05605 (eda), as in step 4 of module M00008.

[Ectoine degradation, ectoine => aspartate (module M00919, partly present)]
(1) Ectoine <=> N(alpha)-Acetyl-L-2,4-diaminobutyrate. Ectoine + H2O <=> N(alpha)-Acetyl-L-2,4-diaminobutyrate (R09800, EC 3.5.4.44). Catalysed by ectoine hydrolase: OF122_17125.
(2) N(alpha)-Acetyl-L-2,4-diaminobutyrate <=> L-2,4-Diaminobutanoate. Reaction R09801. No gene is listed for this step.
(3) L-2,4-Diaminobutanoate <=> L-Aspartate 4-semialdehyde. Reaction R06977 (ectB, OF122_17070), as in step 3 of module M00033.
(4) L-Aspartate 4-semialdehyde <=> L-Aspartate. L-Aspartate 4-semialdehyde + NAD+ + H2O <=> L-Aspartate + NADH + H+ (R09805, EC 1.2.1.-). Catalysed by aspartate-semialdehyde dehydrogenase: OF122_17080.

[Further reactions]
- Acetyl-CoA <=> Malonyl-CoA. ATP + Acetyl-CoA + HCO3- <=> ADP + Orthophosphate + Malonyl-CoA (R00742, EC 6.4.1.2). Catalysed by acetyl-CoA carboxylase, biotin carboxylase subunit: accC (OF122_09960); acetyl-CoA carboxylase carboxyl transferase subunit alpha: OF122_03270; acetyl-CoA carboxylase carboxyl transferase subunit beta: accD (OF122_19290); acetyl-CoA carboxylase biotin carboxyl carrier protein: accB (OF122_09965).
- 3-Hydroxypropionyl-CoA <=> Propenoyl-CoA. 3-Hydroxypropionyl-CoA <=> Propenoyl-CoA + H2O (R03045, EC 4.2.1.17). Catalysed by 3-hydroxyacyl-CoA dehydrogenase / enoyl-CoA hydratase / 3-hydroxybutyryl-CoA epimerase: OF122_04180.
- Propenoyl-CoA <=> Propanoyl-CoA. Propanoyl-CoA + NADP+ <=> Propenoyl-CoA + NADPH + H+ (R00919, EC 1.3.1.-). Catalysed by acrylyl-CoA reductase (NADPH): OF122_05815.
- Propanoyl-CoA <=> (S)-Methylmalonyl-CoA. ATP + Propanoyl-CoA + HCO3- <=> ADP + Orthophosphate + (S)-Methylmalonyl-CoA (R01859, EC 6.4.1.3). Catalysed by propionyl-CoA carboxylase alpha subunit: OF122_05825; propionyl-CoA carboxylase beta subunit: OF122_05820.
- (S)-Methylmalonyl-CoA <=> (R)-Methylmalonyl-CoA. (R)-Methylmalonyl-CoA <=> (S)-Methylmalonyl-CoA (R02765, EC 5.1.99.1). Catalysed by methylmalonyl-CoA/ethylmalonyl-CoA epimerase: mce (OF122_05835).
- (R)-Methylmalonyl-CoA <=> Succinyl-CoA (R00833, EC 5.4.99.2). Catalysed by methylmalonyl-CoA mutase: scpA (OF122_05830).
- Crotonoyl-CoA <=> (S)-3-Hydroxybutanoyl-CoA. (S)-3-Hydroxybutanoyl-CoA <=> Crotonoyl-CoA + H2O (R03026, EC 4.2.1.17). Catalysed by 3-hydroxyacyl-CoA dehydrogenase / enoyl-CoA hydratase / 3-hydroxybutyryl-CoA epimerase: OF122_04180.
- (S)-3-Hydroxybutanoyl-CoA <=> Acetoacetyl-CoA. (S)-3-Hydroxybutanoyl-CoA + NAD+ <=> Acetoacetyl-CoA + NADH + H+ (R01975, EC 1.1.1.35). Catalysed by 3-hydroxyacyl-CoA dehydrogenase / enoyl-CoA hydratase / 3-hydroxybutyryl-CoA epimerase: OF122_04180.
- Acetoacetyl-CoA <=> Acetyl-CoA. 2 Acetyl-CoA <=> CoA + Acetoacetyl-CoA (R00238, EC 2.3.1.9). Catalysed by acetyl-CoA C-acetyltransferase: OF122_04185, OF122_05235, OF122_05270.
- Catechol <=> 2-Hydroxymuconate semialdehyde. Catechol + Oxygen <=> 2-Hydroxymuconate semialdehyde (R00816, EC 1.13.11.2). Catalysed by catechol 2,3-dioxygenase: OF122_03775.
- 4-Methylcatechol <=> 2-Hydroxy-5-methyl-cis,cis-muconic semialdehyde. 4-Methylcatechol + Oxygen <=> 2-Hydroxy-5-methyl-cis,cis-muconic semialdehyde (R05295, EC 1.13.11.2). Catalysed by catechol 2,3-dioxygenase: OF122_03775.
- (2S)-Ethylmalonyl-CoA <=> (2R)-Ethylmalonyl-CoA (R09979, EC 5.1.99.1). Catalysed by methylmalonyl-CoA/ethylmalonyl-CoA epimerase: mce.
- Oxaloacetate + Acetyl-CoA <=> Citrate. Citrate + CoA <=> Acetyl-CoA + H2O + Oxaloacetate (R00351, EC 2.3.3.1). Catalysed by citrate synthase: gltA (OF122_11005).
- Isocitrate <=> Oxalosuccinate. Isocitrate + NADP+ <=> Oxalosuccinate + NADPH + H+ (R01899, EC 1.1.1.42). Catalysed by isocitrate dehydrogenase: OF122_08455.
- Oxalosuccinate <=> 2-Oxoglutarate. Oxalosuccinate <=> 2-Oxoglutarate + CO2 (R00268, EC 1.1.1.42). Catalysed by isocitrate dehydrogenase: OF122_08455.
- 2-Oxoglutarate <=> L-Glutamate. L-Glutamate + NADP+ + H2O <=> 2-Oxoglutarate + Ammonia + NADPH + H+ (R00248, EC 1.4.1.13, 1.4.1.4). Catalysed by glutamate dehydrogenase (NADP+): gdhA (OF122_13975); glutamate synthase (NADPH) large chain: gltB (OF122_03915); glutamate synthase (NADPH) small chain: OF122_03910.
- 5-Aminopentanoate <=> 5-Oxopentanoate. 5-Aminopentanoate + 2-Oxoglutarate <=> 5-Oxopentanoate + L-Glutamate (R02274, EC 2.6.1.48). Catalysed by 4-aminobutyrate aminotransferase / (S)-3-amino-2-methylpropionate transaminase / 5-aminovalerate transaminase: gabT (OF122_12205).
- 5-Oxopentanoate <=> Glutarate. 5-Oxopentanoate + NAD+ + H2O <=> Glutarate + NADH + H+ (R02401, EC 1.2.1.20). Catalysed by succinate-semialdehyde dehydrogenase / glutarate-semialdehyde dehydrogenase: OF122_01455, OF122_03785, OF122_12200.
- Glutaryl-CoA <=> Crotonoyl-CoA. Glutaryl-CoA + Electron-transferring flavoprotein <=> Crotonoyl-CoA + Reduced electron-transferring flavoprotein + CO2 (R02488, EC 1.3.8.6). Catalysed by glutaryl-CoA dehydrogenase: OF122_16590.
- Glycine <=> L-Serine. 5,10-Methylenetetrahydrofolate + Glycine + H2O <=> Tetrahydrofolate + L-Serine (R00945, EC 2.1.2.1). Catalysed by glycine hydroxymethyltransferase: OF122_11820.
- Hydroxypyruvate <=> D-Glycerate. D-Glycerate + NAD+ <=> Hydroxypyruvate + NADH + H+ (R01388, EC 1.1.1.26, 1.1.1.81). Catalysed by glyoxylate reductase: OF122_07220, OF122_19500; glyoxylate/hydroxypyruvate reductase: OF122_17585.
- D-Glycerate <=> 2-Phospho-D-glycerate. D-Glycerate + ATP <=> 2-Phospho-D-glycerate + ADP (R08572, EC 2.7.1.165). Catalysed by glycerate 2-kinase: OF122_05260.
- 2-Phospho-D-glycerate <=> Phosphoenolpyruvate. 2-Phospho-D-glycerate <=> Phosphoenolpyruvate + H2O (R00658, EC 4.2.1.11). Catalysed by enolase 1/2/3: eno (OF122_10840).
- 5-Carboxy-2-pentenoyl-CoA <=> (3S)-3-Hydroxyadipyl-CoA. 5-Carboxy-2-pentenoyl-CoA + H2O <=> (3S)-3-Hydroxyadipyl-CoA (R06942, EC 4.2.1.17). Catalysed by 3-hydroxyacyl-CoA dehydrogenase / enoyl-CoA hydratase / 3-hydroxybutyryl-CoA epimerase: OF122_04180.
- (3S)-3-Hydroxyadipyl-CoA <=> 3-Oxoadipyl-CoA. (3S)-3-Hydroxyadipyl-CoA + NAD+ <=> 3-Oxoadipyl-CoA + NADH + H+ (R06941, EC 1.1.1.35). Catalysed by 3-hydroxyacyl-CoA dehydrogenase / enoyl-CoA hydratase / 3-hydroxybutyryl-CoA epimerase: OF122_04180.
- 3-Oxoadipyl-CoA <=> Succinyl-CoA. Succinyl-CoA + Acetyl-CoA <=> CoA + 3-Oxoadipyl-CoA (R00829, EC 2.3.1.174). Catalysed by 3-oxoadipyl-CoA thiolase: pcaF (OF122_17025).
- Acetate <=> Acetyl-CoA. ATP + Acetate + CoA <=> AMP + Diphosphate + Acetyl-CoA (R00235, EC 6.2.1.1). Catalysed by acetyl-CoA synthetase: acs (OF122_08115), acs (OF122_09205).
- 10-Formyltetrahydrofolate <=> 5,10-Methenyltetrahydrofolate. 5,10-Methenyltetrahydrofolate + H2O <=> 10-Formyltetrahydrofolate + H+ (R01655, EC 3.5.4.9). Catalysed by methylenetetrahydrofolate dehydrogenase (NADP+) / methenyltetrahydrofolate cyclohydrolase: folD (OF122_05440).
- 5,10-Methenyltetrahydrofolate <=> 5,10-Methylenetetrahydrofolate. 5,10-Methylenetetrahydrofolate + NADP+ <=> 5,10-Methenyltetrahydrofolate + NADPH (R01220, EC 1.5.1.5). Catalysed by methylenetetrahydrofolate dehydrogenase (NADP+) / methenyltetrahydrofolate cyclohydrolase: folD.
- 5,10-Methylenetetrahydrofolate <=> 5-Methyltetrahydrofolate. 5-Methyltetrahydrofolate + NAD+ <=> 5,10-Methylenetetrahydrofolate + NADH + H+ (R07168, EC 1.5.1.54). Catalysed by methylenetetrahydrofolate reductase (NADH): metF (OF122_07615).
- 5-Aminopentanal <=> 5-Aminopentanoate. 5-Aminopentanal + NAD+ + H2O <=> 5-Aminopentanoate + NADH + H+ (R12215, EC 1.2.1.19). Catalysed by aminobutyraldehyde dehydrogenase: OF122_12165.
- Coenzyme F420-0 <=> Coenzyme F420-1. Coenzyme F420-0 + GTP + L-Glutamate <=> Coenzyme F420-1 + GDP + Orthophosphate (R09399, EC 6.3.2.31). Catalysed by coenzyme F420-0:L-glutamate ligase / coenzyme F420-1:gamma-L-glutamate ligase: cofE (OF122_17155).
- Coenzyme F420-1 <=> Coenzyme F420. Coenzyme F420-1 + GTP + L-Glutamate <=> Coenzyme F420 + GDP + Orthophosphate (R09400, EC 6.3.2.34). Catalysed by coenzyme F420-0:L-glutamate ligase / coenzyme F420-1:gamma-L-glutamate ligase: cofE.
- Maleamate <=> Maleic acid. Maleic acid + Ammonia <=> Maleamate + H2O (R03540, EC 3.5.1.107). Catalysed by maleamate amidohydrolase: OF122_08980.
- (2R)-3-Sulfolactate <=> 3-Sulfopyruvate. (2R)-3-Sulfolactate + NAD+ <=> 3-Sulfopyruvate + NADH + H+ (R07136, EC 1.1.1.37). Catalysed by malate dehydrogenase: mdh.
- D-Galactonate <=> 2-Dehydro-3-deoxy-D-galactonate. D-Galactonate <=> 2-Dehydro-3-deoxy-D-galactonate + H2O (R03033, EC 4.2.1.6). Catalysed by galactonate dehydratase: OF122_04010, OF122_14680.
- 3-Oxopropanoate <=> Acetyl-CoA. 3-Oxopropanoate + CoA + NAD+ <=> Acetyl-CoA + CO2 + NADH + H+ (R00705, EC 1.2.1.18, 1.2.1.27). Catalysed by malonate-semialdehyde dehydrogenase (acetylating) / methylmalonate-semialdehyde dehydrogenase: OF122_05595, OF122_16875.
- 3-Oxopropanoate <=> Acetyl-CoA. 3-Oxopropanoate + CoA + NADP+ <=> Acetyl-CoA + CO2 + NADPH + H+ (R00706, EC 1.2.1.18). Catalysed by malonate-semialdehyde dehydrogenase (acetylating) / methylmalonate-semialdehyde dehydrogenase: OF122_05595, OF122_16875.
- Oxaloacetate <=> Phosphoenolpyruvate. ATP + Oxaloacetate <=> ADP + Phosphoenolpyruvate + CO2 (R00341, EC 4.1.1.49). Catalysed by phosphoenolpyruvate carboxykinase (ATP): OF122_19215.
- 2-Oxo-2,3-dihydrofuran-5-acetate <=> 3-Oxoadipate. 2-Oxo-2,3-dihydrofuran-5-acetate + H2O <=> 3-Oxoadipate (R02991, EC 3.1.1.24). Catalysed by 3-oxoadipate enol-lactonase: pcaD (OF122_09125), pcaD (OF122_15360).
- 3-(Methylthio)acryloyl-CoA <=> Methanethiol + Acetaldehyde. 3-(Methylthio)acryloyl-CoA + 2 H2O <=> Acetaldehyde + Methanethiol + CoA + CO2 (R10936, EC 4.2.1.155). Catalysed by (methylthio)acryloyl-CoA hydratase: OF122_05250.
- Nitrite <=> Nitric oxide. Nitric oxide + H2O + Ferricytochrome c <=> Nitrite + Ferrocytochrome c + H+ (R00783, EC 1.7.2.1). Catalysed by nitrite reductase (NO-forming): nirK (OF122_02290), nirK (OF122_14005), nirK (OF122_14075).
- Nitrite <=> Nitric oxide. Nitric oxide + H2O + Oxidized azurin <=> Nitrite + Reduced azurin + H+ (R00785, EC 1.7.2.1). Catalysed by nitrite reductase (NO-forming): nirK.
- (Z)-But-2-ene-1,2,3-tricarboxylate <=> (2S,3R)-3-Hydroxybutane-1,2,3-tricarboxylate. (2S,3R)-3-Hydroxybutane-1,2,3-tricarboxylate <=> (Z)-But-2-ene-1,2,3-tricarboxylate + H2O (R04425, EC 4.2.1.99). Catalysed by aconitate hydratase A / 2-methylisocitrate dehydratase: acnA.
- Acetaldehyde <=> Acetate. Acetaldehyde + NAD+ + H2O <=> Acetate + NADH + H+ (R00710, EC 1.2.1.3). Catalysed by aldehyde dehydrogenase (NAD+): OF122_17685.
- Acetaldehyde <=> Acetate. Acetaldehyde + NADP+ + H2O <=> Acetate + NADPH + H+ (R00711, EC 1.2.1.-). Catalysed by aldehyde dehydrogenase: OF122_07015.
- Glycolate <=> Glyoxylate. Glycolate + NADP+ <=> Glyoxylate + NADPH + H+ (R00465, EC 1.1.1.79). Catalysed by glyoxylate/hydroxypyruvate reductase: OF122_17585.
- Glycolate <=> Glyoxylate. Glycolate + NAD+ <=> Glyoxylate + NADH + H+ (R00717, EC 1.1.1.26). Catalysed by glyoxylate reductase: OF122_07220, OF122_19500.
- Fumarate + Acetoacetate <=> 4-Fumarylacetoacetate. Acetoacetate + Fumarate <=> 4-Fumarylacetoacetate + H2O (R01364, EC 3.7.1.2). Catalysed by fumarylacetoacetate (FAA) hydrolase: OF122_14470.
